# Glycine, serine and threonine metabolism - Salmonella enterica subsp. enterica serovar Agona SL483
KEGG pathway sea00260
Organism: Salmonella enterica subsp. enterica serovar Agona SL483 (Prokaryotes > Bacteria > Enterobacteria > Salmonella)
Projected from a reference pathway through KEGG orthologs, so not all of it need apply to this organism.
Class: Metabolism > Amino acid metabolism

Threonine biosynthesis, aspartate => homoserine => threonine (module M00018, complete in this genome):
Step 1: L-Aspartate => 4-Phospho-L-aspartate. ATP + L-Aspartate <=> ADP + 4-Phospho-L-aspartate (R00480, EC 2.7.2.4). Catalysed by aspartate kinase: lysC (SeAg_B4477); bifunctional aspartokinase / homoserine dehydrogenase 1: thrA (SeAg_B0002); bifunctional aspartokinase / homoserine dehydrogenase 2: metL (SeAg_B4348).
Step 2: 4-Phospho-L-aspartate => L-Aspartate 4-semialdehyde. L-Aspartate 4-semialdehyde + Orthophosphate + NADP+ <=> 4-Phospho-L-aspartate + NADPH + H+ (R02291, EC 1.2.1.11). Catalysed by aspartate-semialdehyde dehydrogenase: asd (SeAg_B3740).
Step 3: L-Aspartate 4-semialdehyde <=> L-Homoserine. L-Homoserine + NAD+ <=> L-Aspartate 4-semialdehyde + NADH + H+ (R01773, EC 1.1.1.3). Catalysed by bifunctional aspartokinase / homoserine dehydrogenase 1: thrA; bifunctional aspartokinase / homoserine dehydrogenase 2: metL. Alternatively: L-Homoserine + NADP+ <=> L-Aspartate 4-semialdehyde + NADPH + H+ (R01775, EC 1.1.1.3). Catalysed by bifunctional aspartokinase / homoserine dehydrogenase 1: thrA; bifunctional aspartokinase / homoserine dehydrogenase 2: metL.
Step 4: L-Homoserine => O-Phospho-L-homoserine. ATP + L-Homoserine <=> ADP + O-Phospho-L-homoserine (R01771, EC 2.7.1.39). Catalysed by homoserine kinase: thrB (SeAg_B0003).
Step 5: O-Phospho-L-homoserine => L-Threonine. O-Phospho-L-homoserine + H2O <=> L-Threonine + Orthophosphate (R01466, EC 4.2.3.1). Catalysed by threonine synthase: thrC (SeAg_B0004).

Serine biosynthesis, glycerate-3P => serine (module M00020, complete in this genome):
Step 1: 3-Phospho-D-glycerate <=> 3-Phosphonooxypyruvate. 3-Phospho-D-glycerate + NAD+ <=> 3-Phosphonooxypyruvate + NADH + H+ (R01513, EC 1.1.1.95). Catalysed by D-3-phosphoglycerate dehydrogenase / 2-oxoglutarate reductase: serA (SeAg_B3223).
Step 2: 3-Phosphonooxypyruvate <=> O-Phospho-L-serine. O-Phospho-L-serine + 2-Oxoglutarate <=> 3-Phosphonooxypyruvate + L-Glutamate (R04173, EC 2.6.1.52). Catalysed by phosphoserine aminotransferase: serC (SeAg_B0982).
Step 3: O-Phospho-L-serine => L-Serine. O-Phospho-L-serine + H2O <=> L-Serine + Orthophosphate (R00582, EC 3.1.3.3). Catalysed by phosphoserine phosphatase: serB (SeAg_B4902).

Glycine cleavage system (module M00621, complete in this genome):
Step 1: Glycine + Lipoylprotein <=> [Protein]-S8-aminomethyldihydrolipoyllysine + CO2 (R03425, EC 1.4.4.2). Catalysed by glycine cleavage system P protein (glycine dehydrogenase): gcvP (SeAg_B3210).
Step 2: [Protein]-S8-aminomethyldihydrolipoyllysine + Tetrahydrofolate <=> Dihydrolipoylprotein + 5,10-Methylenetetrahydrofolate + Ammonia (R04125, EC 2.1.2.10). Catalysed by glycine cleavage system T protein (aminomethyltransferase): gcvT (SeAg_B3213).
Step 3: Dihydrolipoylprotein => Lipoylprotein. Dihydrolipoylprotein + NAD+ <=> Lipoylprotein + NADH + H+ (R03815, EC 1.8.1.4). Catalysed by dihydrolipoyl dehydrogenase: lpdA (SeAg_B0176).
Step 4: From the substrate of step 2: Glycine + Tetrahydrofolate => Ammonia + 5,10-Methylenetetrahydrofolate. Glycine + Tetrahydrofolate + NAD+ <=> 5,10-Methylenetetrahydrofolate + Ammonia + CO2 + NADH + H+ (R01221, EC 1.4.1.27). Catalysed by glycine cleavage system P protein (glycine dehydrogenase): gcvP; dihydrolipoyl dehydrogenase: lpdA; glycine cleavage system T protein (aminomethyltransferase): gcvT; glycine cleavage system H protein: gcvH (SeAg_B3212).

Further reactions:
Glycine <=> L-Serine. 5,10-Methylenetetrahydrofolate + Glycine + H2O <=> Tetrahydrofolate + L-Serine (R00945, EC 2.1.2.1). Catalysed by glycine hydroxymethyltransferase: glyA (SeAg_B2710).
L-Serine => Pyruvate. L-Serine <=> Pyruvate + Ammonia (R00220, EC 4.3.1.17, 4.3.1.19). Catalysed by L-serine dehydratase: SeAg_B1305, SeAg_B2342, SeAg_B3114, SeAg_B3428; threonine dehydratase: tdcB (SeAg_B3432), ilvA (SeAg_B4130).
L-Threonine <=> Glycine. L-Threonine <=> Glycine + Acetaldehyde (R00751, EC 4.1.2.48). Catalysed by threonine aldolase: ltaE (SeAg_B0934).
Glycine <=> L-2-Amino-3-oxobutanoic acid. Acetyl-CoA + Glycine <=> CoA + L-2-Amino-3-oxobutanoic acid (R00371, EC 2.3.1.29). Catalysed by glycine C-acetyltransferase: kbl (SeAg_B3927).
Glycine <=> L-Allothreonine. L-Allothreonine <=> Glycine + Acetaldehyde (R06171, EC 4.1.2.48). Catalysed by threonine aldolase: ltaE.
L-Allothreonine => L-2-Amino-3-oxobutanoic acid. L-Allothreonine + NADP+ <=> L-2-Amino-3-oxobutanoic acid + NADPH + H+ (R10851, EC 1.1.1.381). Catalysed by 3-hydroxy acid dehydrogenase / malonic semialdehyde reductase: SeAg_B1660.
L-Threonine => 2-Oxobutanoate. L-Threonine <=> 2-Oxobutanoate + Ammonia (R00996, EC 4.3.1.19). Catalysed by threonine dehydratase: tdcB, ilvA.
L-Threonine => L-2-Amino-3-oxobutanoic acid. L-Threonine + NAD+ <=> L-2-Amino-3-oxobutanoic acid + NADH + H+ (R01465, EC 1.1.1.103). Catalysed by threonine 3-dehydrogenase: tdh (SeAg_B3926).
L-Serine <=> D-Serine (R00589, EC 5.1.1.10). Catalysed by amino-acid racemase: SeAg_B3165.
D-Serine <=> Pyruvate. D-Serine <=> Pyruvate + Ammonia (R00221, EC 4.3.1.18). Catalysed by D-serine dehydratase: dsdA (SeAg_B4027).
L-Serine => Phosphatidylserine. CDP-diacylglycerol + L-Serine <=> CMP + Phosphatidylserine (R01800, EC 2.7.8.8). Catalysed by CDP-diacylglycerol---serine O-phosphatidyltransferase: pssA (SeAg_B2762).
L-Serine => L-Tryptophan. L-Serine + Indoleglycerol phosphate <=> L-Tryptophan + D-Glyceraldehyde 3-phosphate + H2O (R02722, EC 4.2.1.20). Catalysed by tryptophan synthase alpha chain: trpA (SeAg_B1419); tryptophan synthase beta chain: trpB (SeAg_B1420).
D-Glycerate <=> Hydroxypyruvate. D-Glycerate + NAD+ <=> Hydroxypyruvate + NADH + H+ (R01388, EC 1.1.1.81). Catalysed by glyoxylate/hydroxypyruvate/2-ketogluconate reductase: SeAg_B3860; glyoxylate/hydroxypyruvate reductase: SeAg_B2056.
D-Glycerate <=> Hydroxypyruvate. D-Glycerate + NADP+ <=> Hydroxypyruvate + NADPH + H+ (R01392, EC 1.1.1.79, 1.1.1.81). Catalysed by glyoxylate/hydroxypyruvate/2-ketogluconate reductase: SeAg_B3860; glyoxylate/hydroxypyruvate reductase: SeAg_B2056.
D-Glycerate => 2-Phospho-D-glycerate. D-Glycerate + ATP <=> 2-Phospho-D-glycerate + ADP (R08572, EC 2.7.1.165). Catalysed by glycerate 2-kinase: SeAg_B0571, SeAg_B2637, SeAg_B3100.
2-Phospho-D-glycerate <=> 3-Phospho-D-glycerate (R01518, EC 5.4.2.11, 5.4.2.12). Catalysed by 2,3-bisphosphoglycerate-dependent phosphoglycerate mutase: gpmA (SeAg_B0808); 2,3-bisphosphoglycerate-independent phosphoglycerate mutase: gpmI (SeAg_B3922); 2,3-bisphosphoglycerate-dependent phosphoglycerate mutase: SeAg_B4909.

Modules complete in this genome:
Serine biosynthesis, glycerate-3P => serine (M00020)
Threonine biosynthesis, aspartate => homoserine => threonine (M00018)
Glycine cleavage system (M00621)
